# Lipoic acid metabolism - Methanobrevibacter sp. AbM4
KEGG pathway meb00785
Organism: Methanobrevibacter sp. AbM4 (Prokaryotes > Archaea > Methanobacteriota > Methanobrevibacter)
Genes are placed on KEGG's reference pathway by orthology. The organism may not use every step.
Class: Metabolism > Metabolism of cofactors and vitamins

Reactions
- Enzyme N6-(dihydrolipoyl)lysine <=> Enzyme N6-(lipoyl)lysine. Enzyme N6-(dihydrolipoyl)lysine + NAD+ <=> Enzyme N6-(lipoyl)lysine + NADH + H+ (R07618, EC 1.8.1.4). Catalysed by dihydrolipoyl dehydrogenase: Abm4_0243.
- Dihydrolipoylprotein <=> Lipoylprotein. Dihydrolipoylprotein + NAD+ <=> Lipoylprotein + NADH + H+ (R03815, EC 1.8.1.4). Catalysed by dihydrolipoyl dehydrogenase: Abm4_0243.

Modules complete in this genome
- Pyruvate oxidation, pyruvate => acetyl-CoA (M00307)
